Glycine, serine and threonine metabolism in secondary endosymbiont of Ctenarytaina eucalypti
Subsystem of Path2Models BMID000000142414, a genome-scale metabolic model of secondary endosymbiont of Ctenarytaina eucalypti. It holds 10 reactions and 9 genes.
The model assigns no subsystems; reactions are grouped by the KEGG pathway of their KEGG reaction, so a group may be only a fragment of its pathway. Arrows are two-way because the pipeline did not curate directions.

- 3-phospho-D-glycerate <-> 2-phospho-D-glycerate in the intracellular. 2-Phospho-D-glycerate 2,3-phosphomutase (EC 5.4.2.1, 5.4.2.4), encoded by A359_02480.
- ATP + L-aspartate(1-) <-> 4-phosphonato-L-aspartic acid(2-) + ADP in the intracellular. ATP:L-aspartate 4-phosphotransferase (EC 2.7.2.4), encoded by A359_05700.
- H(+) + 4-phosphonato-L-aspartic acid(2-) + NADPH <-> L-aspartate 4-semialdehyde + NADP(+) + phosphate in the intracellular. L-Aspartate-4-semialdehyde:NADP+ oxidoreductase (phosphorylating) (EC 1.2.1.11), encoded by A359_04410.
- 2-oxoglutarate + O-phospho-L-serine <-> 3-phospho-hydroxypyruvate + L-glutamate in the intracellular. 3-Phosphoserine:2-oxoglutarate aminotransferase (EC 2.6.1.52), encoded by A359_01380.
- H(+) + NADH(2-) + lipoylprotein <-> dihydrolipoylprotein + NAD(+) in the intracellular. dihydrolipoylprotein:NAD+ oxidoreductase (EC 1.8.1.4), encoded by A359_05660.
- NH4(+) + dihydrolipoylprotein + (6R)-5,10-methylenetetrahydrofolate <-> (6S)-5,6,7,8-tetrahydrofolate + S(8)-aminomethyldihydrolipoylprotein in the intracellular. S-aminomethyldihydrolipoylprotein:(6S)-tetrahydrofolate aminomethyltransferase (ammonia-forming) (EC 2.1.2.10), encoded by A359_05390.
- (6R)-5,10-methylenetetrahydrofolate + H2O + glycine <-> L-serine + (6S)-5,6,7,8-tetrahydrofolate in the intracellular. 5,10-Methylenetetrahydrofolate:glycine hydroxymethyltransferase (EC 2.1.2.1), encoded by A359_05390.
- H(+) + CMP + 3-sn-phosphatidyl-L-serine <-> a CDP-diacylglycerol + L-serine in the intracellular. CDP-diacylglycerol:L-serine 3-phosphatidyltransferase (EC 2.7.8.8), encoded by A359_09410.
- H2O + D-glyceraldehyde 3-phosphate + L-tryptophan zwitterion <-> L-serine + (1S,2R)-1-C-(indol-3-yl)glycerol 3-phosphate(2-) in the intracellular. L-serine hydro-lyase [adding 1-C-(indol-3-yl)glycerol 3-phosphate; L-tryptophan and glyceraldehyde-3-phosphate-forming] (EC 4.2.1.20), encoded by A359_07580 or A359_07590.
- L-serine + glyoxylate <-> glycine + 3-hydroxypyruvate in the intracellular. L-Serine:glyoxylate aminotransferase (EC 2.6.1.45), encoded by A359_05390.

Genes: A359_02480, A359_05700, A359_01380, A359_05390, A359_04410, A359_05660, A359_09410, A359_07580, A359_07590